SRR9222209.asm1 (Gibbons-Lab/2021_microbiome_course_data): Glyoxylate and dicarboxylate metabolism
Organism: an organism or community that the file does not name
4 reactions and 9 genes.
The model file names no subsystems; reactions are grouped by the subsystem or pathway that their identifiers have in BiGG, VMH, KEGG or MetaCyc, so a group may be only a fragment of its pathway.

1. 2-dehydro-3-deoxy-phosphogluconate aldolase (DDPGA), EC 4.1.3.16, 4.1.3.42
   4 Hydroxy 2 oxoglutarate <-> Glyoxylate + Pyruvate  (cytosol)
   Genes: k141_92_94 or (k141_105_40 and k141_131_56)

2. Glyoxylate oxidase (GLXO1)
   Glyoxylate + H2O + NAD+ -> 2 H+ + NADH + Oxalate  (cytosol)
   Genes: k141_102_31 or k141_56_28

3. (3R)-3-Hydroxybutanoyl-CoA hydro-lyase (HBCHLR), EC 4.2.1.55
   (R)-3-Hydroxybutyryl-CoA <-> Crotonoyl-CoA + H2O  (cytosol)
   Genes: k141_131_66 or k141_131_67

4. Tartronate semialdehyde reductase (NADP) (TRSARyr)
   2-Hydroxy-3-oxopropanoate + H+ + NADPH -> (R)-Glycerate + NADP+  (cytosol)
   Genes: k141_80_12 or k141_80_15